miBC2022_Adlercreutzia_agrestimuris_DSM109821-draft (thh32/MiMiC2): L-alanine biosynthesis I
Organism: an organism or community that the file does not name
3 reactions and 2 genes.

1. L-Leucine:2-oxoglutarate aminotransferase, EC 2.6.1.6, 2.6.1.42
   2-Oxoglutarate + L-Leucine <-> L-Glutamate + 4MOP  (cytosol)
   Genes: NODE_1_length_816679_cov_539.332728_704456_703284 or NODE_1_length_816679_cov_539.332728_630055_631233

2. L-Valine:2-oxoglutarate aminotransferase, EC 2.6.1.6, 2.6.1.42
   2-Oxoglutarate + L-Valine <-> L-Glutamate + 3-Methyl-2-oxobutanoate  (cytosol)
   Genes: NODE_1_length_816679_cov_539.332728_704456_703284 or NODE_1_length_816679_cov_539.332728_630055_631233

3. L-Isoleucine:2-oxoglutarate aminotransferase, EC 2.6.1.6, 2.6.1.42
   2-Oxoglutarate + L-Isoleucine <-> L-Glutamate + 3MOP  (cytosol)
   Genes: NODE_1_length_816679_cov_539.332728_704456_703284 or NODE_1_length_816679_cov_539.332728_630055_631233

Genes: NODE_1_length_816679_cov_539.332728_704456_703284, NODE_1_length_816679_cov_539.332728_630055_631233